Organism: Homo sapiens
Category: Metabolic

Summary:
A triglyceride (TG, triacylglycerol, TAG, or triacylglyceride) is an ester derived from glycerol and three fatty acids. Triglycerides are the main constituents of body fat in humans and other animals, as well as vegetable fat. They are also present in the blood to enable the bidirectional transference of adipose fat and blood glucose from the liver, and are a major component of human skin oils. (Wikipedia) De novo biosynthesis of triglycerides is also known as the phosphatidic acid pathway, and it is mainly associated with the liver and adipose tissue. All membrane-localized enzymes are coloured dark green in the image. First, dihydroxyacetone phosphate (or glycerone phosphate) from glycolysis is used by the cytosolic enzyme glycerol-3-phosphate dehydrogenase [NAD(+)] to synthesize sn-glycerol 3-phosphate. Second, the mitochondrial outer membrane enzyme glycerol-3-phosphate acyltransferase esterifies an acyl-group to the sn-1 position of sn-glycerol 3-phosphate to form 1-acyl-sn-glycerol 3-phosphate (lysophosphatidic acid or LPA). The next three steps are localized to the endoplasmic reticulum membrane. The enzyme 1-acyl-sn-glycerol-3-phosphate acyltransferase converts LPA into phosphatidic acid (1,2-diacyl-sn-glycerol 3-phosphate) by esterifying an acyl-group to the sn-2 position of the glycerol backbone. Next, magnesium-dependent phosphatidate phosphatase catalyzes the conversion of phosphatidic acid into diacylglycerol. Last, the enzyme diacylglycerol O-acyltransferase synthesizes triacylglycerol from diacylglycerol and a fatty acyl-CoA.

Proteins:
Glycerol-3-phosphate acyltransferase 1, mitochondrial (GPAM, Q9HCL2); Glycerol-3-phosphate dehydrogenase [NAD(+)], cytoplasmic (GPD1, P21695); 1-acyl-sn-glycerol-3-phosphate acyltransferase alpha (AGPAT1, Q99943); Diacylglycerol O-acyltransferase 1 (DGAT1, O75907); Phosphatidate phosphatase LPIN1 (LPIN1, Q14693)

Metabolites:
Coenzyme A; DG(14:0/22:5(4Z,7Z,10Z,13Z,16Z)/0:0); Dihydroxyacetone phosphate; Docosahexaenoyl-CoA; Glycerol 3-phosphate; Hydrogen Ion; LPA(14:0/0:0); NAD; NADH; Osbondoyl-CoA; PA(14:0/22:5(4Z,7Z,10Z,13Z,16Z)); Phosphate; TG(14:0/22:5(4Z,7Z,10Z,13Z,16Z)/22:6(4Z,7Z,10Z,13Z,16Z,19Z)); Tetradecanoyl-CoA; Water

Reactions and transport:
1. NADH + Dihydroxyacetone phosphate + Hydrogen Ion => NAD + Glycerol 3-phosphate; enzyme: Glycerol-3-phosphate dehydrogenase [NAD(+)], cytoplasmic (GPD1)
2. Tetradecanoyl-CoA + Glycerol 3-phosphate => Coenzyme A + LPA(14:0/0:0); enzyme: Glycerol-3-phosphate acyltransferase 1, mitochondrial (GPAM)
3. Osbondoyl-CoA + LPA(14:0/0:0) => Coenzyme A + PA(14:0/22:5(4Z,7Z,10Z,13Z,16Z)); enzyme: 1-acyl-sn-glycerol-3-phosphate acyltransferase alpha (AGPAT1)
4. Water + PA(14:0/22:5(4Z,7Z,10Z,13Z,16Z)) => DG(14:0/22:5(4Z,7Z,10Z,13Z,16Z)/0:0) + Phosphate; enzyme: Phosphatidate phosphatase LPIN1 (LPIN1)
5. Docosahexaenoyl-CoA + DG(14:0/22:5(4Z,7Z,10Z,13Z,16Z)/0:0) => Coenzyme A + TG(14:0/22:5(4Z,7Z,10Z,13Z,16Z)/22:6(4Z,7Z,10Z,13Z,16Z,19Z)); enzyme: Diacylglycerol O-acyltransferase 1 (DGAT1)

Linked pathways:
Glycolysis via Dihydroxyacetone phosphate

References:
PMID 18238778, PMID 21873652, PMID 16214399, PMID 8944226, PMID 24549054, PMID 7772607, PMID 14702039, PMID 17974005

Pathway: De Novo Triacylglycerol Biosynthesis TG(14:0/22:5(4Z,7Z,10Z,13Z,16Z)/22:6(4Z,7Z,10Z,13Z,16Z,19Z)) (SMP0016760, PW017635)